Cardiolipin Biosynthesis CL(16:1(9Z)/18:2(9Z,12Z)/18:1(11Z)/16:1(9Z)) (SMP0093209, PW094230)

Organism: Rattus norvegicus
Category: Metabolite Pathway / Metabolic

Steps
1. NADH + Dihydroxyacetone phosphate + Hydrogen Ion => NAD + Glycerol 3-phosphate; enzyme: Glycerol-3-phosphate dehydrogenase [NAD(+)], cytoplasmic (Gpd1l)
2. Palmitoleyl-CoA + Glycerol 3-phosphate => Coenzyme A + LPA(16:1(9Z)/0:0); enzyme: Glycerol-3-phosphate acyltransferase 2, mitochondrial (Gpat2)
3. Linoleoyl-CoA + LPA(16:1(9Z)/0:0) => Coenzyme A + PA(16:1(9Z)/18:2(9Z,12Z)); enzyme: 1-acylglycerol-3-phosphate O-acyltransferase 1
4. Transport: PA(16:1(9Z)/18:2(9Z,12Z)) [Mitochondrial Outer Membrane] => PA(16:1(9Z)/18:2(9Z,12Z)) [Mitochondrial Inner Membrane]
5. PA(16:1(9Z)/18:2(9Z,12Z)) + Cytidine triphosphate => Pyrophosphate + CDP-DG(16:1(9Z)/18:2(9Z,12Z)); enzyme: Phosphatidate cytidylyltransferase (Cds2); EC 2.7.7.41
6. CDP-DG(16:1(9Z)/18:2(9Z,12Z)) + Glycerol 3-phosphate => Cytidine monophosphate + PGP(16:1(9Z)/18:2(9Z,12Z)); enzyme: CDP-diacylglycerol--glycerol-3-phosphate 3-phosphatidyltransferase (Pgs1); EC 2.7.8.5
7. Water + PGP(16:1(9Z)/18:2(9Z,12Z)) => PG(16:1(9Z)/18:2(9Z,12Z)) + Phosphate; enzyme: Phosphatidylglycerophosphatase and protein-tyrosine phosphatase 1 (Ptpmt1)
8. CDP-DG(18:1(11Z)/16:1(9Z)) + PG(16:1(9Z)/18:2(9Z,12Z)) => Cytidine monophosphate + CL(16:1(9Z)/18:2(9Z,12Z)/18:1(11Z)/16:1(9Z)); enzyme: Cardiolipin synthase (CMP-forming) (Crls1)

Linked pathways
Glycolysis via Dihydroxyacetone phosphate

Proteins
Phosphatidate cytidylyltransferase (Cds2, G3V8W2); Phosphatidylglycerophosphatase and protein-tyrosine phosphatase 1 (Ptpmt1, G3V7B6); CDP-diacylglycerol--glycerol-3-phosphate 3-phosphatidyltransferase (Pgs1, D4A5W8); Cardiolipin synthase (CMP-forming) (Crls1, Q5U2V5); Glycerol-3-phosphate dehydrogenase [NAD(+)] (Gpd1l, D3ZAP9); Glycerol-3-phosphate acyltransferase 2, mitochondrial (Gpat2, D3ZI76); 1-acylglycerol-3-phosphate O-acyltransferase 1

Metabolites
CDP-DG(16:1(9Z)/18:2(9Z,12Z)); CDP-DG(18:1(11Z)/16:1(9Z)); CL(16:1(9Z)/18:2(9Z,12Z)/18:1(11Z)/16:1(9Z)); Coenzyme A; Cytidine monophosphate; Cytidine triphosphate; Dihydroxyacetone phosphate; Glycerol 3-phosphate; Hydrogen Ion; LPA(16:1(9Z)/0:0); Linoleoyl-CoA; NAD; NADH; PA(16:1(9Z)/18:2(9Z,12Z)); PG(16:1(9Z)/18:2(9Z,12Z)); PGP(16:1(9Z)/18:2(9Z,12Z)); Palmitoleyl-CoA; Phosphate; Pyrophosphate; Water

Description
Cardiolipin (CL) is an important component of the inner mitochondrial membrane where it constitutes about 20% of the total lipid composition. It is essential for the optimal function of numerous enzymes that are involved in mitochondrial energy metabolism (Wikipedia). Cardiolipin biosynthesis occurs mainly in the mitochondria, but there also exists an alternative synthesis route for CDP-diacylglycerol that takes place in the endoplasmic reticulum. This second route may supplement this pathway. All membrane-localized enzymes are coloured dark green in the image. First, dihydroxyacetone phosphate (or glycerone phosphate) from glycolysis is used by the cytosolic enzyme glycerol-3-phosphate dehydrogenase [NAD(+)] to synthesize sn-glycerol 3-phosphate. Second, the mitochondrial outer membrane enzyme glycerol-3-phosphate acyltransferase esterifies an acyl-group to the sn-1 position of sn-glycerol 3-phosphate to form 1-acyl-sn-glycerol 3-phosphate (lysophosphatidic acid or LPA). Third, the enzyme 1-acyl-sn-glycerol-3-phosphate acyltransferase converts LPA into phosphatidic acid (PA or 1,2-diacyl-sn-glycerol 3-phosphate) by esterifying an acyl-group to the sn-2 position of the glycerol backbone. PA is then transferred to the inner mitochondrial membrane to continue cardiolipin synthesis. Fourth, magnesium-dependent phosphatidate cytidylyltransferase catalyzes the conversion of PA into CDP-diacylglycerol. Fifth, CDP-diacylglycerol--glycerol-3-phosphate 3-phosphatidyltransferase synthesizes phosphatidylglycerophosphate (PGP). Sixth, phosphatidylglycerophosphatase and protein-tyrosine phosphatase dephosphorylates PGP to form phosphatidylglycerol (PG). Last, cardiolipin synthase catalyzes the synthesis of cardiolipin by transferring a phosphatidyl group from a second CDP-diacylglycerol to PG. It requires a divalent metal cation cofactor.

References
PMID 15057822, PMID 22673903, PMID 15489334, PMID 15632090